GCF_023008265.1 (pascalaldo/bigg_models_data): Phosphonate and phosphate metabolism
Organism: an organism or community that the file does not name
3 reactions and 4 genes.
The model file names no subsystems; reactions are grouped by the subsystem or pathway that their identifiers have in BiGG, VMH, KEGG or MetaCyc, so a group may be only a fragment of its pathway.

1. PHHL2
   Phosphonoacetaldehyde + H2O + H+ + NAD+ -> NADH + Phosphonoacetate  (cytosol)
   Genes: CLOINNGCF_023008265_12145

2. PHHL
   H2O + Phosphonoacetate <-> Acetate + 3 H+ + Phosphate  (cytosol)

3. PHNO
   H2O + NAD+ + Phosphonate <-> 3 H+ + NADH + Phosphate  (cytosol)
   Genes: CLOINNGCF_023008265_05035 or CLOINNGCF_023008265_05045 or CLOINNGCF_023008265_05050

Genes: CLOINNGCF_023008265_12145, CLOINNGCF_023008265_05035, CLOINNGCF_023008265_05045, CLOINNGCF_023008265_05050